Propanoate metabolism in Corynebacterium jeikeium
Subsystem of 38289.55 (emmamglass/PATHGENN), a genome-scale metabolic model of Corynebacterium jeikeium. It holds 8 reactions and 8 genes.
The model file names no subsystems; reactions are grouped by the subsystem or pathway that their identifiers have in BiGG, VMH, KEGG or MetaCyc, so a group may be only a fragment of its pathway.
The model names genes by KEGG entries, such as coa:DR71_256. These are probably homologs, not this organism's own genes.

1. Malonyl-Coa:Pyruvate Carboxytransferase (rxn00258_c), EC 2.1.3.1
   Pyruvate + Malonyl-CoA <-> Acetyl-CoA + Oxaloacetate  (cytosol)
   Genes: coa:DR71_256 or coa:DR71_253 or coa:DR71_254 or coa:DR71_255

2. (S)-2-Methyl-3-oxopropanoyl-CoA:pyruvate carboxyltransferase (rxn00678_c), EC 2.1.3.1
   D-methylmalonyl-CoA + Pyruvate <-> Oxaloacetate + Propionyl-CoA  (cytosol)
   Genes: coa:DR71_256

3. PTAALT-RXN (rxn28107_c), EC 2.3.1.-, 2.3.1.222, 2.3.1.8
   Phosphate + Propionyl-CoA <-> Propionyl phosphate + CoA  (cytosol)
   Genes: coa:DR71_845

4. ATP:propanoate phosphotransferase (rxn28091_c), EC 2.7.2.1, 2.7.2.15
   Propionate + ATP <-> ADP + Propionyl phosphate  (cytosol)
   Genes: coa:DR71_844

5. Propionyladenylate:Coa Propionyltransferase (rxn35424_c), EC 6.2.1.1, 6.2.1.17
   CoA + Propionyladenylate <-> AMP + H+ + Propionyl-CoA  (cytosol)
   Genes: bly:A2T55_03950

6. Formate C-Acetyltransferase (rxn27959_c), EC 2.3.1.-, 2.3.1.54
   CoA + 2-Oxobutyrate <-> Formate + Propionyl-CoA  (cytosol)

7. 2-Hydroxybutyrate:NAD+ oxidoreductase (rxn00741_c), EC 1.1.1.27
   2-Hydroxybutyrate + NAD <-> 2-Oxobutyrate + NADH + H+  (cytosol)
   Genes: coa:DR71_998

8. ATP:propanoate adenyltransferase (rxn35418_c), EC 6.2.1.1, 6.2.1.17
   ATP + Propionate -> Propionyladenylate + PPi  (cytosol)
   Genes: bly:A2T55_03950